AGORA2 Salmonella enterica subsp enterica serovar Newport str CVM 19449: Sulfur metabolism
Organism: Salmonella enterica subsp enterica serovar Newport str CVM 19449
13 reactions and 21 genes.

- S-Alkyl-L-cysteine S-oxide ⇌ 2-aminoacrylic acid + Alkyl sulfenate in the cytosol. S-Alkyl-L-cysteine S-oxide alkyl-sulfenate-lyase, encoded by WP_000130260.1 or SEEN449_RS37205.
- Menaquinol 8 + Phosphoadenosine phosphosulfate → 2 H+ + Menaquinone 8 + adenosine 3,5-bismonophosphate(4-) + Sulfite in the cytosol. Adenosine phosphosulfate reductase (Menaquinol) (EC 1.8.4.8), encoded by 796736.3.3707_12.peg.
- alpha-D-Glucosyl-1,6-alpha-D-glucosyl-1,6-alpha-D-glucosyl-1,3-1-O- alkyl-2-O-acylglycerol + Phosphoadenosine phosphosulfate ⇌ 6-Sulfo-alpha-D-glucosyl-1,6-alpha-D-glucosyl-1,6-alpha-D-glucosyl- 1,3-1-O-alkyl-2-O-acylglycerol + H+ + adenosine 3,5-bismonophosphate(4-) in the cytosol. 3-Phosphoadenylylsulfate:triglucosyl-1-O-alkyl-2-O-acylglycerol 6-sulfotransferase, encoded by WP_000460259.1 or WP_000899639.1.
- 5 H+ + 3 NADPH + Sulfite → 3 H2O + Hydrogen sulfide + 3 NADP+ in the cytosol. sulfite reductase (NADPH2) (EC 1.8.1.2), encoded by 796736.3.3705_15.peg or 796736.3.3706_14.peg.
- 2 Reduced glutathione + thiosulfate(2-) ⇌ Oxidized glutathione + Hydrogen sulfide + Sulfite in the cytosol. Thiosulfate thiol sulfurtransferase, encoded by WP_000143859.1.
- hydrogen cyanide + thiosulfate(2-) ⇌ H+ + Sulfite + thiocyanate in the cytosol. Thiosulfate Sulfurtransferase (EC 2.8.1.1), encoded by SEEN449_RS43400.
- 2 Aryl thiol + Hydroperoxide ⇌ H2O + alcohol + Oxidized thiol-containing reductant (R-S-S-R) in the cytosol. thiol-containing-reductant:hydroperoxide oxidoreductase, encoded by WP_000152297.1 or WP_001068686.1.
- Acetoacetate + Coenzyme M + NADP+ ⇌ CO2 + NADPH + 2-(2-Oxopropylthio)ethanesulfonate in the cytosol. 2-mercaptoethanesulfonate,acetoacetate:NADP+ oxidoreductase, encoded by WP_000537406.1.
- H2O + S-Methyl-3-phospho-1-thio-D-glycerate ⇌ H+ + S-Methyl-1-thio-D-glycerate + phosphate in the cytosol. S-Methyl-3-phospho-1-thio-D-glycerate phosphohydrolase, encoded by WP_000359649.1 or SEEN449_RS43580.
- phosphate + Sulfoacetaldehyde → Acetyl phosphate + H+ + Sulfite in the cytosol. Sulfoacetaldehyde acetyltransferase (EC 2.3.3.15), encoded by SEEN449_RS34855 or WP_000132749.1.
- ATP + GTP + H2O + sulfate → 5-adenylyl sulfate(2-) + GDP + phosphate + Diphosphate in the cytosol. Sulfate adenyltransferase (EC 2.7.7.4), encoded by (SEEN449_RS41330 or WP_000372384.1) and SEEN449_RS41325.
- H2O + Phosphoadenosine phosphosulfate + Reduced thioredoxin → AMP + 2 H+ + phosphate + Sulfite + Oxidized thioredoxin in the cytosol. AMP,sulfite:thioredoxin-disulfide oxidoreductase(adenosine-5-phosphosulfate-forming) (EC 1.8.4.10), encoded by unknown gene and SEEN449_RS41115.
- H+ + NADPH + Oxidized thioredoxin ⇌ NADP+ + Reduced thioredoxin in the cytosol. Thioredoxin reductase (EC 1.8.1.9), encoded by SEEN449_RS38740.

Genes: WP_000130260.1, SEEN449_RS37205, 796736.3.3707_12.peg, WP_000152297.1, WP_001068686.1, WP_000537406.1, WP_000359649.1, SEEN449_RS43580, SEEN449_RS41115, SEEN449_RS34855, WP_000132749.1, SEEN449_RS41330, WP_000372384.1, SEEN449_RS41325, 796736.3.3705_15.peg, 796736.3.3706_14.peg, WP_000460259.1, WP_000899639.1, SEEN449_RS43400, SEEN449_RS38740, WP_000143859.1